One subsystem of Lactobacillus salivarius strain AH4331 (Tjmoutinho/Lactobacillus), a genome-scale metabolic model of Ligilactobacillus salivarius: 18 reactions and 5 genes.
The model file names no subsystems; reactions are grouped by the subsystem or pathway that their identifiers have in BiGG, VMH, KEGG or MetaCyc, so a group may be only a fragment of its pathway.

1. Dodecanoyl-[acyl-carrier protein]:malonyl-CoA C-acyltransferase(decarboxylating, oxoacyl- and enoyl-reducing), EC 1.3.1.9, 2.3.1.86
   NADH + 2 H+ + (2E)-Dodecenoyl-[acp] => NAD + Dodecanoyl-ACP  (cytosol)
   Genes: 1624__SBML_DOTCSBML_DOT__peg_._438

2. dodecanoyl-[acyl-carrier-protein]:malonyl-[acyl-carrier-protein] C-acyltransferase (decarboxylating), EC 2.3.1.179, 2.3.1.180, 2.3.1.41
   Dodecanoyl-ACP + Malonyl-acyl-carrierprotein- => CO2 + 3-oxotetradecanoyl-acp + ACP  (cytosol)
   Genes: (1624__SBML_DOTCSBML_DOT__peg_._1314 or 1624__SBML_DOTCSBML_DOT__peg_._428) and 1624__SBML_DOTCSBML_DOT__peg_._432

3. [Acyl-carrier-protein] acetyltransferase
   CoA + H+ + hexadecanoyl-acp <=> Palmitoyl-CoA + ACP  (cytosol)
   Genes: 1624__SBML_DOTCSBML_DOT__peg_._430

4. Malonyl-CoA:[acyl-carrier-protein] S-malonyltransferase, EC 2.3.1.39, 2.3.1.85, 2.3.1.86
   H+ + Malonyl-CoA + ACP <=> CoA + Malonyl-acyl-carrierprotein-  (cytosol)
   Genes: 1624__SBML_DOTCSBML_DOT__peg_._430

5. butyryl-[acyl-carrier protein]:malonyl-[acyl-carrier-protein] C-acyltransferase (decarboxylating), EC 2.3.1.179, 2.3.1.180, 2.3.1.41
   Butyryl-ACP + Malonyl-acyl-carrierprotein- => CO2 + 3-Oxohexanoyl-[acp] + ACP  (cytosol)
   Genes: (1624__SBML_DOTCSBML_DOT__peg_._1314 or 1624__SBML_DOTCSBML_DOT__peg_._428) and 1624__SBML_DOTCSBML_DOT__peg_._432

6. acetyl-CoA:[acyl-carrier-protein] S-acetyltransferase, EC 2.3.1.179, 2.3.1.180, 2.3.1.38
   Acetyl-CoA + ACP <=> CoA + Acetyl-ACP  (cytosol)
   Genes: (1624__SBML_DOTCSBML_DOT__peg_._1314 or 1624__SBML_DOTCSBML_DOT__peg_._428) and 1624__SBML_DOTCSBML_DOT__peg_._432

7. Acyl-[acyl-carrier-protein]:malonyl-[acyl-carrier-protein] C-acyltransferase (decarboxylating), EC 2.3.1.179, 2.3.1.180, 2.3.1.41
   Malonyl-acyl-carrierprotein- + Acetyl-ACP => CO2 + Acetoacetyl-ACP + ACP  (cytosol)
   Genes: (1624__SBML_DOTCSBML_DOT__peg_._1314 or 1624__SBML_DOTCSBML_DOT__peg_._428) and 1624__SBML_DOTCSBML_DOT__peg_._432

8. hexanoyl-[acyl-carrier protein]:malonyl-[acyl-carrier-protein] C-acyltransferase (decarboxylating), EC 2.3.1.179, 2.3.1.180, 2.3.1.41
   H+ + Hexanoyl-ACP + Malonyl-acyl-carrierprotein- => CO2 + 3-oxooctanoyl-acp + ACP  (cytosol)
   Genes: (1624__SBML_DOTCSBML_DOT__peg_._1314 or 1624__SBML_DOTCSBML_DOT__peg_._428) and 1624__SBML_DOTCSBML_DOT__peg_._432

9. Decanoyl-[acyl-carrier protein]:malonyl-[acyl-carrier-protein] C-acyltransferase (decarboxylating), EC 2.3.1.179, 2.3.1.180, 2.3.1.41
   Decanoyl-ACP + Malonyl-acyl-carrierprotein- => CO2 + 3-oxododecanoyl-acp + ACP  (cytosol)
   Genes: (1624__SBML_DOTCSBML_DOT__peg_._1314 or 1624__SBML_DOTCSBML_DOT__peg_._428) and 1624__SBML_DOTCSBML_DOT__peg_._432

10. Tetradecanoyl-[acyl-carrier protein]:malonyl-[acyl-carrier-protein] C-acyltransferase (decarboxylating), EC 2.3.1.179, 2.3.1.180, 2.3.1.41
   Myristoyl-ACP + Malonyl-acyl-carrierprotein- => CO2 + 3-oxohexadecanoyl-acp + ACP  (cytosol)
   Genes: (1624__SBML_DOTCSBML_DOT__peg_._1314 or 1624__SBML_DOTCSBML_DOT__peg_._428) and 1624__SBML_DOTCSBML_DOT__peg_._432

11. Octanoyl-[acyl-carrier protein]:malonyl-[acyl-carrier-protein] C-acyltransferase (decarboxylating), EC 2.3.1.179, 2.3.1.180, 2.3.1.41
   Octanoyl-ACP + Malonyl-acyl-carrierprotein- => CO2 + 3-oxodecanoyl-acp + ACP  (cytosol)
   Genes: (1624__SBML_DOTCSBML_DOT__peg_._1314 or 1624__SBML_DOTCSBML_DOT__peg_._428) and 1624__SBML_DOTCSBML_DOT__peg_._432

12. Decanoyl-[acyl-carrier protein]:malonyl-CoA C-acyltransferase(decarboxylating, oxoacyl- and enoyl-reducing), EC 1.3.1.9, 2.3.1.86
   NADH + 2 H+ + (2E)-Decenoyl-[acp] => NAD + Decanoyl-ACP  (cytosol)
   Genes: 1624__SBML_DOTCSBML_DOT__peg_._438

13. Butyryl-[acyl-carrier protein]:malonyl-CoA C-acyltransferase(decarboxylating, oxoacyl- and enoyl-reducing), EC 1.3.1.9, 2.3.1.86
   NADH + 2 H+ + But-2-enoyl-[acyl-carrier protein] => NAD + Butyryl-ACP  (cytosol)
   Genes: 1624__SBML_DOTCSBML_DOT__peg_._438

14. rxn07579, EC 1.3.1.-, 1.3.1.9
   NADH + H+ + (2E)-Octadecenoyl-[acp] <=> NAD + Stearoyl-[acyl-carrier protein]  (cytosol)
   Genes: 1624__SBML_DOTCSBML_DOT__peg_._438

15. Octanoyl-[acyl-carrier protein]:malonyl-CoA C-acyltransferase(decarboxylating, oxoacyl- and enoyl-reducing), EC 1.3.1.9, 2.3.1.86
   NADH + H+ + (2E)-Octenoyl-[acp] => NAD + Octanoyl-ACP  (cytosol)
   Genes: 1624__SBML_DOTCSBML_DOT__peg_._438

16. Hexadecanoyl-[acyl-carrier protein]:malonyl-CoA C-acyltransferase(decarboxylating, oxoacyl- and enoyl-reducing), EC 1.3.1.9, 2.3.1.86
   NADH + H+ + (2E)-Hexadecenoyl-[acp] => NAD + hexadecanoyl-acp  (cytosol)
   Genes: 1624__SBML_DOTCSBML_DOT__peg_._438

17. Tetradecanoyl-[acyl-carrier protein]:malonyl-CoA C-acyltransferase(decarboxylating, oxoacyl- and enoyl-reducing), EC 1.3.1.9, 2.3.1.86
   NADH + 2 H+ + (2E)-Tetradecenoyl-[acp] => NAD + Myristoyl-ACP  (cytosol)
   Genes: 1624__SBML_DOTCSBML_DOT__peg_._438

18. Hexanoyl-[acyl-carrier protein]:malonyl-CoA C-acyltransferase(decarboxylating, oxoacyl- and enoyl-reducing), EC 1.3.1.9, 2.3.1.86
   NADH + H+ + (2E)-Hexenoyl-[acp] => NAD + Hexanoyl-ACP  (cytosol)
   Genes: 1624__SBML_DOTCSBML_DOT__peg_._438

Subsystem: Fatty acid biosynthesis